2676752.3 (emmamglass/Gardnerella_Pangenome): Drug metabolism - other enzymes
Organism: Bifidobacteriaceae bacterium NR044
6 reactions and 5 genes.
The model file names no subsystems; reactions are grouped by the subsystem or pathway that their identifiers have in BiGG, VMH, KEGG or MetaCyc, so a group may be only a fragment of its pathway.
Gene identifiers with a prefix, such as gva:HMPREF0424_1133, appear to be sequence matches in KEGG and can belong to other species.

1. 6-Methylthiopurine 5'-Monophosphate Ribonucleotide:Diphosphate Phospho-D-Ribosyltransferase, EC 2.4.2.8
   6-Methylmercaptopurine + PRPP <-> 6-Methylthioinosine-5'-monophosphate + PPi + H+  (cytosol)
   Genes: gva:HMPREF0424_1133

2. 6-Thioinosine 5'-Monophosphate:Diphosphate Phospho-D-Ribosyltransferase, EC 2.4.2.8
   Mercaptopurine + PRPP <-> 6-Thioinosine 5'-monophosphate + PPi + H+  (cytosol)
   Genes: gva:HMPREF0424_1133

3. 6-thioinosine 5'-monophosphate:NAD+ oxidoreductase, EC 1.1.1.205
   6-Thioinosine 5'-monophosphate + H2O + NAD <-> 6-Thioxanthine 5'-monophosphate + NADH + H+  (cytosol)
   Genes: gva:HMPREF0424_0814 or gva:HMPREF0424_1082

4. 6-Thioxanthine 5'-Monophosphate:L-Glutamine Amido-Ligase (Amp-Forming), EC 6.3.5.2
   H2O + ATP + L-Glutamine + 6-Thioxanthine 5'-monophosphate <-> 6-Thioguanosine monophosphate + PPi + AMP + L-Glutamate + 3 H+  (cytosol)
   Genes: gva:HMPREF0424_0626

5. 6-Thioguanosine Monophosphate:Diphosphate Phospho-D-Ribosyltransferase, EC 2.4.2.8
   Thioguanine + PRPP <-> PPi + H+ + 6-Thioguanosine monophosphate  (cytosol)
   Genes: gva:HMPREF0424_1133

6. 5-fluorouridine:phosphate alpha-D-ribosyltransferase, EC 2.4.2.3
   5-FU + Ribose 1-phosphate -> 5-Fluorouridine + Phosphate  (cytosol)
   Genes: atm:ANT_25940

Genes: gva:HMPREF0424_0814, gva:HMPREF0424_1082, gva:HMPREF0424_0626, gva:HMPREF0424_1133, atm:ANT_25940